KBase model GCF_001042635.1: Alanine, aspartate and glutamate metabolism
Organism: Bifidobacterium scardovii JCM 12489 = DSM 13734
10 reactions and 18 genes.
The model file names no subsystems; reactions are grouped by the subsystem or pathway that their identifiers have in BiGG, VMH, KEGG or MetaCyc, so a group may be only a fragment of its pathway.

reaction | equation | compartment | EC | gene rule | PMID
rxn01434_c0: L-Citrulline:L-aspartate ligase (AMP-forming) | ATP + L-Aspartate + Citrulline ⇌ PPi + AMP + 2 H+ + L-Argininosuccinate | cytosol | 6.3.4.5 | BBSC_RS05360 | -
rxn00802_c0: 2-(Nomega-L-arginino)succinate arginine-lyase (fumarate-forming) | L-Argininosuccinate ⇌ L-Arginine + Fumarate | cytosol | 4.3.2.1 | argH | -
rxn00347_c0: L-Aspartate ammonia-lyase | L-Aspartate ⇌ NH3 + Fumarate | cytosol | 3.5.1.38, 4.3.1.1 | BBSC_RS05410 | -
rxn00340_c0: L-Aspartate:ammonia ligase (AMP-forming) | ATP + NH3 + L-Aspartate → PPi + AMP + 2 H+ + L-Asparagine | cytosol | 6.3.1.1, 6.3.5.4 | - | -
rxn00555_c0: L-glutamine:D-fructose-6-phosphate isomerase (deaminating) | L-Glutamine + D-fructose-6-phosphate ⇌ L-Glutamate + D-Glucosamine phosphate | cytosol | 2.6.1.16 | glmS | -
rxn00187_c0: L-Glutamate:ammonia ligase (ADP-forming) | ATP + NH3 + L-Glutamate → ADP + Phosphate + L-Glutamine + H+ | cytosol | 6.3.1.2 | BBSC_RS09125 and glnA | -
rxn00189_c0: L-Glutamine amidohydrolase | H2O + L-Glutamine → NH3 + L-Glutamate | cytosol | 3.5.1.2, 3.5.1.38, 6.3.5.4 | BBSC_RS08185 | -
rxn00184_c0: L-Glutamate:NADP+ oxidoreductase (deaminating) | H2O + NADP + L-Glutamate ⇌ NADPH + NH3 + 2-Oxoglutarate + H+ | cytosol | 1.4.1.3, 1.4.1.4 | gdhA | -
rxn00260_c0: L-Aspartate:2-oxoglutarate aminotransferase | 2-Oxoglutarate + L-Aspartate ⇌ L-Glutamate + Oxaloacetate | cytosol | 2.6.1.1 | BBSC_RS10050 and BBSC_RS01410 and BBSC_RS00425 and BBSC_RS10805 and BBSC_RS01765 and BBSC_RS07275 and BBSC_RS02140 and BBSC_RS11350 | -
rxn00085_c0: L-Glutamate:NADP+ oxidoreductase (transaminating) | NADP + 2 L-Glutamate ⇌ NADPH + 2-Oxoglutarate + L-Glutamine + H+ | cytosol | 1.4.1.13 | gltD and gltB | -